Cetobacterium_A_sp_NWS_MAG_00009_testmultiplegenomes (TheMEMOLab/SalmonMicrobialGenomeAtlas_SMGA), a genome-scale metabolic model of an organism or community that the file does not name: subsystems with one or two reactions

Pentose and glucuronate interconversions
1. arabinose-5-phosphate isomerase, EC 5.3.1.13
   D-ribulose 5-phosphate(2-) ⇌ D-Arabinose 5-phosphate  (cytosol)
   Genes: Cetobacterium_A_sp._NWS_MAG_00009__testmultiplegenomes.RAST.CDS.235 or Cetobacterium_A_sp._NWS_MAG_00009__testmultiplegenomes.RAST.CDS.298
2. 2-dehydro-3-deoxygluconokinase, EC 2.7.1.178, 2.7.1.45
   2-Dehydro-3-deoxy-D-gluconate + ATP → 2-Dehydro-3-deoxy-D-gluconate 6-phosphate + ADP + H+  (cytosol)
   Genes: Cetobacterium_A_sp._NWS_MAG_00009__testmultiplegenomes.RAST.CDS.680

Glutathione metabolism
1. Alanyl Aminopeptidase (Cys-Gly), EC 3.4.11.1, 3.4.11.2, 3.4.11.23
   L-cysteinylglycine + H2O → L-cysteine + Glycine  (cytosol)
   Genes: Cetobacterium_A_sp._NWS_MAG_00009__testmultiplegenomes.RAST.CDS.653 or (Cetobacterium_A_sp._NWS_MAG_00009__testmultiplegenomes.RAST.CDS.915 or Cetobacterium_A_sp._NWS_MAG_00009__testmultiplegenomes.RAST.CDS.785)
2. Gamma-glutamyltransferase
   L-cysteinylglycine + L-glutamate → Reduced glutathione + H2O  (cytosol)

Phenylalanine metabolism
1. chorismate synthase, EC 4.2.3.5
   5-O-(1-Carboxyvinyl)-3-phosphoshikimate → chorismate + phosphate  (cytosol)
   Genes: Cetobacterium_A_sp._NWS_MAG_00009__testmultiplegenomes.RAST.CDS.943
2. shikimate dehydrogenase, EC 1.1.1.25, 1.1.1.282
   3-Dehydroshikimate + H+ + NADPH ⇌ NADP+ + Shikimate  (cytosol)
   Genes: Cetobacterium_A_sp._NWS_MAG_00009__testmultiplegenomes.RAST.CDS.439

Cholesterol metabolism
1. Dimethylallyltranstransferase, EC 2.5.1.1
   Dimethylallyl diphosphate + Isopentenyl diphosphate → Geranyl diphosphate + Diphosphate  (cytosol)
2. Geranyltranstransferase, EC 2.5.1.10
   Geranyl diphosphate + Isopentenyl diphosphate → Farnesyl diphosphate + Diphosphate  (cytosol)
   Genes: Cetobacterium_A_sp._NWS_MAG_00009__testmultiplegenomes.RAST.CDS.945

Fructose and mannose metabolism
1. D-Fructose 1-Phosphate D-Glyceraldehyde-3-Phosphate-Lyase, EC 4.1.2.13
   D-Fructose 1-phosphate ⇌ Dihydroxyacetone phosphate + D-Glyceraldehyde  (cytosol)

Nucleotide sugar metabolism
1. Glucose-1-Phosphate Thymidylyltransferase, EC 2.7.7.24
   dTTP + D-Glucose 1-phosphate + H+ → dTDP-glucose(2-) + Diphosphate  (cytosol)
   Genes: Cetobacterium_A_sp._NWS_MAG_00009__testmultiplegenomes.RAST.CDS.876
2. DTDPglucose 4, 6-Dehydratase, EC 4.2.1.46
   dTDP-glucose(2-) → dTDP-4-dehydro-6-deoxy-alpha-D-glucose(2-) + H2O  (cytosol)
   Genes: Cetobacterium_A_sp._NWS_MAG_00009__testmultiplegenomes.RAST.CDS.872 or Cetobacterium_A_sp._NWS_MAG_00009__testmultiplegenomes.RAST.CDS.873

Heme synthesis
1. glutamate-1-semialdehyde aminotransferase, EC 5.4.3.8
   L-Glutamate 1-semialdehyde ⇌ 5-Amino-4-oxopentanoate  (cytosol)
   Genes: Cetobacterium_A_sp._NWS_MAG_00009__testmultiplegenomes.RAST.CDS.92
2. Uroporphyrinogen-Iii Synthase, EC 4.2.1.75
   Hydroxymethylbilane → H2O + Uroporphyrinogen III  (cytosol)
   Genes: Cetobacterium_A_sp._NWS_MAG_00009__testmultiplegenomes.RAST.CDS.459

Tetrahydrobiopterin metabolism
1. GTP Cyclohydrolase I, EC 3.5.4.16
   GTP + H2O → 7,8-dihydroneopterin 3-triphosphate(4-) + Formate + H+  (cytosol)
   Genes: Cetobacterium_A_sp._NWS_MAG_00009__testmultiplegenomes.RAST.CDS.366

Miscellaneous
1. Carboxylic Acid Dissociation
   CO2 + H2O ⇌ H+ + Bicarbonate  (cytosol)
   Genes: Cetobacterium_A_sp._NWS_MAG_00009__testmultiplegenomes.RAST.CDS.682

Nitrogen metabolism
1. NADH:hydroxylamine oxidoreductase
   H2O + NAD+ + Ammonium ⇌ 2 H+ + Hydroxylamine + NADH  (cytosol)
   Genes: Cetobacterium_A_sp._NWS_MAG_00009__testmultiplegenomes.RAST.CDS.445

Histidine metabolism
1. histidinol-phosphatase, EC 3.1.3.15
   H2O + L-Histidinol phosphate → L-Histidinol + phosphate  (cytosol)
   Genes: Cetobacterium_A_sp._NWS_MAG_00009__testmultiplegenomes.RAST.CDS.548

Unassigned
1. Oxaloacetate Decarboxylase, EC 1.1.1.38, 1.1.1.40, 4.1.1.3
   H+ + Oxaloacetate → CO2 + Pyruvate  (cytosol)
   Genes: Cetobacterium_A_sp._NWS_MAG_00009__testmultiplegenomes.RAST.CDS.13 or Cetobacterium_A_sp._NWS_MAG_00009__testmultiplegenomes.RAST.CDS.103
2. ATP:(R)-Glycerate 3-Phosphotransferase Ec:2.7.1.31
   ATP + D-glycerate → 3-Phospho-D-glycerate + ADP + H+  (cytosol)
   Genes: Cetobacterium_A_sp._NWS_MAG_00009__testmultiplegenomes.RAST.CDS.937 or Cetobacterium_A_sp._NWS_MAG_00009__testmultiplegenomes.RAST.CDS.938

Vitamin B6 metabolism
1. Pyridoxine biosynthesis glutamine amidotransferase
   Glyceraldehyde 3-phosphate + L-glutamine + D-ribulose 5-phosphate(2-) → L-glutamate + 3 H2O + H+ + phosphate + Pyridoxal 5-phosphate  (cytosol)
   Genes: Cetobacterium_A_sp._NWS_MAG_00009__testmultiplegenomes.RAST.CDS.854 or Cetobacterium_A_sp._NWS_MAG_00009__testmultiplegenomes.RAST.CDS.855

Oxidative phosphorylation
1. Inorganic Diphosphatase, EC 3.6.1.1
   H2O + Diphosphate → H+ + 2 phosphate  (cytosol)
   Genes: Cetobacterium_A_sp._NWS_MAG_00009__testmultiplegenomes.RAST.CDS.528

Selenoamino acid metabolism
1. Selenomethionine Adenosyltransferase, EC 2.5.1.6
   ATP + H2O + selenomethionine → phosphate + Diphosphate + Se-Adenosylselenomethionine  (cytosol)
   Genes: Cetobacterium_A_sp._NWS_MAG_00009__testmultiplegenomes.RAST.CDS.257 or Cetobacterium_A_sp._NWS_MAG_00009__testmultiplegenomes.RAST.CDS.256
2. Selenophosphate Synthase, EC 2.7.9.3
   ATP + H2O + Selenide → AMP + phosphate + Selenophosphate  (cytosol)
   Genes: Cetobacterium_A_sp._NWS_MAG_00009__testmultiplegenomes.RAST.CDS.80

ROS detoxification
1. Superoxide Dismutase, EC 1.15.1.1
   2 H+ + 2 superoxide → Hydrogen peroxide + O2  (cytosol)
   Genes: Cetobacterium_A_sp._NWS_MAG_00009__testmultiplegenomes.RAST.CDS.664

Glyoxylate and dicarboxylate metabolism
1. L(+)-tartrate dehydratase, EC 4.2.1.32
   L-tartrate → H2O + Oxaloacetate  (cytosol)
   Genes: Cetobacterium_A_sp._NWS_MAG_00009__testmultiplegenomes.RAST.CDS.212

Nucleotide salvage pathway
1. uracil phosphoribosyltransferase, EC 2.4.2.9
   5-Phospho-alpha-D-ribose 1-diphosphate + uracil → Diphosphate + UMP  (cytosol)
   Genes: Cetobacterium_A_sp._NWS_MAG_00009__testmultiplegenomes.RAST.CDS.28